A KEGG organism pathway
Organism: Bacillus subtilis subsp. spizizenii W23 (Prokaryotes > Bacteria > Bacilli > Bacillus)
The steps and any description are KEGG's general ones. This genome's genes are matched to them by orthology.

## Reaction sequence 1
(1) UDP => dUDP. dUDP + Thioredoxin disulfide + H2O <=> Thioredoxin + UDP (R02018, EC 1.17.4.1). Catalysed by ribonucleoside-diphosphate reductase alpha chain: nrdE (BSUW23_08940); ribonucleoside-diphosphate reductase beta chain: nrdF (BSUW23_08945).
(2) dUDP <=> dUTP. ATP + dUDP <=> ADP + dUTP (R02331, EC 2.7.4.6). Catalysed by nucleoside-diphosphate kinase: ndk (BSUW23_11150).
(3) dUTP => dUMP. dUTP + H2O <=> dUMP + Diphosphate (R02100, EC 3.6.1.23). Catalysed by dUTP diphosphatase: yncF (BSUW23_09060).
(4) dUMP => dTMP. dUMP + 5,10-Methylenetetrahydrofolate <=> Dihydrofolate + dTMP (R02101, EC 2.1.1.45). Catalysed by thymidylate synthase: thyB (BSUW23_10675), thyA (BSUW23_09080).
(5) dTMP => dTDP. ATP + dTMP <=> ADP + dTDP (R02094, EC 2.7.4.9). Catalysed by dTMP kinase: tmk (BSUW23_00145).
(6) dTDP <=> dTTP. ATP + dTDP <=> ADP + dTTP (R02093, EC 2.7.4.6). Catalysed by nucleoside-diphosphate kinase: ndk.

## Reaction sequence 2
(1) UMP <=> UDP. ATP + UMP <=> ADP + UDP (R00158, EC 2.7.4.22). Catalysed by uridylate kinase: pyrH (BSUW23_08505).
(2) UDP <=> UTP. ATP + UDP <=> ADP + UTP (R00156, EC 2.7.4.6). Catalysed by nucleoside-diphosphate kinase: ndk.
(3) UTP => CTP. ATP + UTP + Ammonia <=> ADP + Orthophosphate + CTP (R00571, EC 6.3.4.2). Catalysed by CTP synthase: pyrG (BSUW23_18350). Alternatively: ATP + UTP + L-Glutamine + H2O <=> ADP + Orthophosphate + CTP + L-Glutamate (R00573, EC 6.3.4.2). Catalysed by CTP synthase: pyrG.
(4) CTP <=> CDP. ATP + CDP <=> ADP + CTP (R00570, EC 2.7.4.6). Catalysed by nucleoside-diphosphate kinase: ndk.

## Reaction sequence 3
(1) ADP => dADP. dADP + Thioredoxin disulfide + H2O <=> Thioredoxin + ADP (R02017, EC 1.17.4.1). Catalysed by ribonucleoside-diphosphate reductase alpha chain: nrdE; ribonucleoside-diphosphate reductase beta chain: nrdF.
(2) dADP => dATP. ATP + dADP <=> ADP + dATP (R01137, EC 2.7.4.6). Catalysed by nucleoside-diphosphate kinase: ndk.
(3) New starting compound: GDP => dGDP. dGDP + Thioredoxin disulfide + H2O <=> GDP + Thioredoxin (R02019, EC 1.17.4.1). Catalysed by ribonucleoside-diphosphate reductase alpha chain: nrdE; ribonucleoside-diphosphate reductase beta chain: nrdF.
(4) dGDP => dGTP. ATP + dGDP <=> ADP + dGTP (R01857, EC 2.7.4.6). Catalysed by nucleoside-diphosphate kinase: ndk.
(5) New starting compound: CDP => dCDP. dCDP + Thioredoxin disulfide + H2O <=> Thioredoxin + CDP (R02024, EC 1.17.4.1). Catalysed by ribonucleoside-diphosphate reductase alpha chain: nrdE; ribonucleoside-diphosphate reductase beta chain: nrdF.
(6) dCDP <=> dCTP. ATP + dCDP <=> ADP + dCTP (R02326, EC 2.7.4.6). Catalysed by nucleoside-diphosphate kinase: ndk.
(7) New starting compound: UDP => dUDP. Reaction R02018 (nrdE, nrdF), as in step 1 of reaction sequence 1.
(8) dUDP <=> dUTP. Reaction R02331 (ndk), as in step 2 of reaction sequence 1.

## Reaction sequence 4
(1) L-Glutamine => Carbamoyl phosphate. 2 ATP + L-Glutamine + HCO3- + H2O <=> 2 ADP + Orthophosphate + L-Glutamate + Carbamoyl phosphate (R00575, EC 6.3.5.5). Catalysed by carbamoyl-phosphate synthase large subunit: pyrAB (BSUW23_07990), carB (BSUW23_05680); carbamoyl-phosphate synthase small subunit: pyrAA (BSUW23_07985), carA (BSUW23_05675).
(2) Carbamoyl phosphate => N-Carbamoyl-L-aspartate. Carbamoyl phosphate + L-Aspartate <=> Orthophosphate + N-Carbamoyl-L-aspartate (R01397, EC 2.1.3.2). Catalysed by aspartate carbamoyltransferase catalytic subunit: pyrB (BSUW23_07975).
(3) N-Carbamoyl-L-aspartate <=> (S)-Dihydroorotate. (S)-Dihydroorotate + H2O <=> N-Carbamoyl-L-aspartate (R01993, EC 3.5.2.3). Catalysed by dihydroorotase: pyrC (BSUW23_07980).
(4) (S)-Dihydroorotate <=> Orotate. (S)-Dihydroorotate + NAD+ <=> Orotate + H+ + NADH (R01869, EC 1.3.1.14). Catalysed by dihydroorotate dehydrogenase electron transfer subunit: pyrK (BSUW23_07995); dihydroorotate dehydrogenase (NAD+) catalytic subunit: pyrD (BSUW23_08000).
(5) Orotate + 5-Phospho-alpha-D-ribose 1-diphosphate <=> Orotidine 5'-phosphate. Orotidine 5'-phosphate + Diphosphate <=> Orotate + 5-Phospho-alpha-D-ribose 1-diphosphate (R01870, EC 2.4.2.10). Catalysed by orotate phosphoribosyltransferase: pyrE (BSUW23_08010).
(6) Orotidine 5'-phosphate => UMP. Orotidine 5'-phosphate <=> UMP + CO2 (R00965, EC 4.1.1.23). Catalysed by orotidine-5'-phosphate decarboxylase: pyrF (BSUW23_08005).

## Further reactions
- Uracil => UMP. UMP + Diphosphate <=> Uracil + 5-Phospho-alpha-D-ribose 1-diphosphate (R00966, EC 2.4.2.9). Catalysed by uracil phosphoribosyltransferase: upp (BSUW23_18205); pyrimidine operon attenuation protein / uracil phosphoribosyltransferase: pyrR (BSUW23_07965).
- UMP => Uridine. UMP + H2O <=> Uridine + Orthophosphate (R00963, EC 3.1.3.5). Catalysed by 5'-nucleotidase: yunD (BSUW23_15785); 2',3'-cyclic-nucleotide 2'-phosphodiesterase / 3'-nucleotidase / 5'-nucleotidase: yfkN (BSUW23_03970).
- Uridine => UMP. ATP + Uridine <=> ADP + UMP (R00964, EC 2.7.1.48). Catalysed by uridine kinase: udk (BSUW23_13220).
- Uridine => UMP. UTP + Uridine <=> UDP + UMP (R00967). Catalysed by uridine kinase: udk.
- Uridine => UMP. GTP + Uridine <=> GDP + UMP (R00968, EC 2.7.1.48). Catalysed by uridine kinase: udk.
- Uridine => UMP. ITP + Uridine <=> IDP + UMP (R00970). Catalysed by uridine kinase: udk.
- Uridine <=> Uracil. Uridine + Orthophosphate <=> Uracil + alpha-D-Ribose 1-phosphate (R01876, EC 2.4.2.2). Catalysed by pyrimidine-nucleoside phosphorylase: pdp (BSUW23_19660).
- Uridine => UMP. dGTP + Uridine <=> dGDP + UMP (R01880). Catalysed by uridine kinase: udk.
- Uridine => UMP. dTTP + Uridine <=> dTDP + UMP (R02097). Catalysed by uridine kinase: udk.
- Uridine => UMP. dCTP + Uridine <=> dCDP + UMP (R02327). Catalysed by uridine kinase: udk.
- Uridine => UMP. dUTP + Uridine <=> dUDP + UMP (R02332). Catalysed by uridine kinase: udk.
- dUMP => dUDP. ATP + dUMP <=> ADP + dUDP (R02098, EC 2.7.4.9). Catalysed by dTMP kinase: tmk.
- dUMP => Deoxyuridine. dUMP + H2O <=> Deoxyuridine + Orthophosphate (R02102, EC 3.1.3.5). Catalysed by 5'-nucleotidase: yunD; 2',3'-cyclic-nucleotide 2'-phosphodiesterase / 3'-nucleotidase / 5'-nucleotidase: yfkN.
- Deoxyuridine => dUMP. ATP + Deoxyuridine <=> ADP + dUMP (R02099, EC 2.7.1.21). Catalysed by thymidine kinase: tdk (BSUW23_18295).
- Deoxyuridine <=> Uracil. Deoxyuridine + Orthophosphate <=> Uracil + 2-Deoxy-D-ribose 1-phosphate (R02484, EC 2.4.2.2). Catalysed by pyrimidine-nucleoside phosphorylase: pdp.
- dTMP => Thymidine. dTMP + H2O <=> Thymidine + Orthophosphate (R01569, EC 3.1.3.5). Catalysed by 5'-nucleotidase: yunD; 2',3'-cyclic-nucleotide 2'-phosphodiesterase / 3'-nucleotidase / 5'-nucleotidase: yfkN.
- Thymidine => dTMP. ATP + Thymidine <=> ADP + dTMP (R01567, EC 2.7.1.21). Catalysed by thymidine kinase: tdk.
- Thymidine <=> Thymine + 2-Deoxy-D-ribose 1-phosphate. Thymidine + Orthophosphate <=> Thymine + 2-Deoxy-D-ribose 1-phosphate (R01570, EC 2.4.2.2). Catalysed by pyrimidine-nucleoside phosphorylase: pdp.
- dTTP => dTMP. dTTP + H2O <=> dTMP + Diphosphate (R11323, EC 3.6.1.-). Catalysed by nucleoside triphosphate pyrophosphatase: maf (BSUW23_13585).
- UTP => UMP. UTP + H2O <=> UMP + Diphosphate (R00662, EC 3.6.1.-). Catalysed by nucleoside triphosphate pyrophosphatase: maf.
- CTP => CMP. CTP + H2O <=> CMP + Diphosphate (R00515, EC 3.6.1.-). Catalysed by nucleoside triphosphate pyrophosphatase: maf.
- Cytosine <=> Cytidine. Cytidine + Orthophosphate <=> Cytosine + alpha-D-Ribose 1-phosphate (R02296, EC 2.4.2.2). Catalysed by pyrimidine-nucleoside phosphorylase: pdp.
- Cytidine => CMP. ATP + Cytidine <=> ADP + CMP (R00513, EC 2.7.1.48). Catalysed by uridine kinase: udk.
- CMP => Cytidine. CMP + H2O <=> Cytidine + Orthophosphate (R00511, EC 3.1.3.5). Catalysed by 5'-nucleotidase: yunD; 2',3'-cyclic-nucleotide 2'-phosphodiesterase / 3'-nucleotidase / 5'-nucleotidase: yfkN.
- Cytidine => CMP. UTP + Cytidine <=> UDP + CMP (R00516). Catalysed by uridine kinase: udk.
- CMP <=> CDP. ATP + CMP <=> ADP + CDP (R00512, EC 2.7.4.25). Catalysed by CMP/dCMP kinase: cmk (BSUW23_11240).
- dCMP => dUMP. dCMP + H2O <=> dUMP + Ammonia (R01663, EC 3.5.4.12). Catalysed by dCMP deaminase: comEB (BSUW23_12690).
- dCMP => Deoxycytidine. dCMP + H2O <=> Deoxycytidine + Orthophosphate (R01664, EC 3.1.3.5). Catalysed by 5'-nucleotidase: yunD; 2',3'-cyclic-nucleotide 2'-phosphodiesterase / 3'-nucleotidase / 5'-nucleotidase: yfkN.
- Deoxycytidine => dCMP. ATP + Deoxycytidine <=> ADP + dCMP (R01666, EC 2.7.1.74). Catalysed by deoxyadenosine/deoxycytidine kinase: dck (BSUW23_00075).
- dCMP <=> dCDP. ATP + dCMP <=> ADP + dCDP (R01665, EC 2.7.4.25). Catalysed by CMP/dCMP kinase: cmk.
- 2'-Deoxy-5-hydroxymethylcytidine-5'-diphosphate => 2'-Deoxy-5-hydroxymethylcytidine-5'-triphosphate. 2'-Deoxy-5-hydroxymethylcytidine-5'-diphosphate + ATP <=> 2'-Deoxy-5-hydroxymethylcytidine-5'-triphosphate + ADP (R00139, EC 2.7.4.6). Catalysed by nucleoside-diphosphate kinase: ndk.
- Deoxycytidine => Deoxyuridine. Deoxycytidine + H2O <=> Deoxyuridine + Ammonia (R02485, EC 3.5.4.5). Catalysed by cytidine deaminase: cdd (BSUW23_12540).
- Cytidine => CMP. GTP + Cytidine <=> GDP + CMP (R00517, EC 2.7.1.48). Catalysed by uridine kinase: udk.
- Cytidine => CMP. dATP + Cytidine <=> dADP + CMP (R01548). Catalysed by uridine kinase: udk.
- Cytidine => Uridine. Cytidine + H2O <=> Uridine + Ammonia (R01878, EC 3.5.4.5). Catalysed by cytidine deaminase: cdd.
- Cytidine => CMP. dGTP + Cytidine <=> dGDP + CMP (R02091). Catalysed by uridine kinase: udk.
- Cytidine => CMP. dCTP + Cytidine <=> dCDP + CMP (R02371). Catalysed by uridine kinase: udk.
- Cytidine => CMP. dUTP + Cytidine <=> dUDP + CMP (R02372). Catalysed by uridine kinase: udk.
- 2',3'-Cyclic UMP => 3'-UMP. 2',3'-Cyclic UMP + H2O <=> 3'-UMP (R03538, EC 3.1.4.16). Catalysed by 2',3'-cyclic-nucleotide 2'-phosphodiesterase / 3'-nucleotidase / 5'-nucleotidase: yfkN; 2',3'-cyclic-nucleotide 2'-phosphodiesterase: ymdB (BSUW23_08725).
- 3'-UMP => Uridine. 3'-UMP + H2O <=> Uridine + Orthophosphate (R01877, EC 3.1.3.6). Catalysed by 2',3'-cyclic-nucleotide 2'-phosphodiesterase / 3'-nucleotidase / 5'-nucleotidase: yfkN.
- 2',3'-Cyclic CMP => 3'-CMP. 2',3'-Cyclic CMP + H2O <=> 3'-CMP (R03929, EC 3.1.4.16). Catalysed by 2',3'-cyclic-nucleotide 2'-phosphodiesterase / 3'-nucleotidase / 5'-nucleotidase: yfkN; 2',3'-cyclic-nucleotide 2'-phosphodiesterase: ymdB.
- 3'-CMP => Cytidine. 3'-CMP + H2O <=> Cytidine + Orthophosphate (R02370, EC 3.1.3.6). Catalysed by 2',3'-cyclic-nucleotide 2'-phosphodiesterase / 3'-nucleotidase / 5'-nucleotidase: yfkN.

## Compounds on the reference map, across all species
UDP; DNA; RNA; CMP; CTP; L-Glutamine; UTP; Urea; beta-Alanine; UMP; Uracil; CDP; 5-Phospho-alpha-D-ribose 1-diphosphate; Carbamoyl phosphate; Thymine; Thymidine; 3-Oxopropanoate; dCMP; Orotate; Uridine; (S)-Dihydroorotate; dTDP; dTMP; dUMP; Cytosine; Malonate; 5,6-Dihydrouracil; N-Carbamoyl-L-aspartate; dCTP; dTTP; dUTP; Cytidine; Deoxyuridine; 2-Deoxy-D-ribose 1-phosphate; dCDP; Barbiturate; Deoxycytidine; 3',5'-Cyclic CMP; 3-Hydroxypropanoate; Orotidine 5'-phosphate; Pseudouridine 5'-phosphate; (R)-3-Amino-2-methylpropanoate; dUDP; 3'-UMP; Carbamate; Pseudouridine; Methylmalonate; 2',3'-Cyclic CMP; 2',3'-Cyclic UMP; 5-Methylcytosine; 3-Ureidopropionate; 5-Hydroxymethyldeoxycytidylate; 5-Methylbarbiturate; 3'-CMP; P1,P4-Bis(5'-uridyl) tetraphosphate; 2'-Deoxy-5-hydroxymethylcytidine-5'-diphosphate; 2'-Deoxy-5-hydroxymethylcytidine-5'-triphosphate; 3-Oxo-3-ureidopropanoate; (Z)-3-Ureidoacrylate peracid; (Z)-3-Peroxyaminoacrylate; Aminoacrylate; Ureidoacrylate; 3-Oxo-3-ureidoisobutyrate; (R)-5,6-Dihydrothymine; (R)-3-Ureidoisobutyrate; 3',5'-Cyclic UMP

Name of this pathway: Pyrimidine metabolism - Bacillus subtilis subsp. spizizenii W23
KEGG pathway bss00240
Class: Metabolism > Nucleotide metabolism

## Modules complete in this genome
- Pyrimidine ribonucleotide biosynthesis, UMP => UDP/UTP,CDP/CTP (M00052)
- Deoxyribonucleotide biosynthesis, ADP/GDP/CDP/UDP => dATP/dGTP/dCTP/dUTP (M00053)
- Pyrimidine deoxyribonucleotide biosynthesis, UDP => dTTP (M00938)

## Related pathways
- Pentose phosphate pathway; Arginine biosynthesis; Alanine, aspartate and glutamate metabolism; Valine, leucine and isoleucine degradation; beta-Alanine metabolism
